Nicotinate and nicotinamide metabolism in Lacticaseibacillus casei
Subsystem of Lactobacillus casei strain DPC6800 (Tjmoutinho/Lactobacillus), a genome-scale metabolic model of Lacticaseibacillus casei. It holds 10 reactions and 9 genes.
The model file names no subsystems; reactions are grouped by the subsystem or pathway that their identifiers have in BiGG, VMH, KEGG or MetaCyc, so a group may be only a fragment of its pathway.

1. N-Ribosylnicotinamide:orthophosphate ribosyltransferase (rxn01646_c), EC 2.4.2.1
   Phosphate + N-Ribosylnicotinamide <-> H+ + Nicotinamide + Ribose 1-phosphate  (cytosol)
   Genes: 1582__SBML_DOT/SBML_DOT__peg_._47

2. Nicotinamide amidohydrolase (rxn00938_c), EC 3.5.1.19, 3.5.1.4
   H2O + Nicotinamide -> NH3 + Niacin  (cytosol)
   Genes: 1582__SBML_DOT/SBML_DOT__peg_._1075

3. Nicotinate D-ribonucleoside:orthophosphate ribosyltransferase (rxn01647_c), EC 2.4.2.1
   Phosphate + Nicotinate D-ribonucleoside <-> H+ + Niacin + Ribose 1-phosphate  (cytosol)
   Genes: 1582__SBML_DOT/SBML_DOT__peg_._47

4. Nicotinate D-ribonucleotide:diphosphate phosphoribosyltransferase (rxn01265_c), EC 2.4.2.11
   PPi + Nicotinate ribonucleotide <-> PRPP + Niacin  (cytosol)
   Genes: 1582__SBML_DOT/SBML_DOT__peg_._1076 or 1582__SBML_DOT/SBML_DOT__peg_._2884

5. Nicotinate-nucleotide:pyrophosphate phosphoribosyltransferase (carboxylating) (rxn02402_c), EC 2.4.2.19
   H+ + PRPP + Quinolinate -> CO2 + PPi + Nicotinate ribonucleotide  (cytosol)
   Genes: 1582__SBML_DOT/SBML_DOT__peg_._1430

6. ATP:nicotinamide-nucleotide adenylyltransferase (rxn02155_c), EC 2.7.7.1, 2.7.7.18
   ATP + Nicotinate ribonucleotide <-> PPi + Deamido-NAD  (cytosol)
   Genes: 1582__SBML_DOT/SBML_DOT__peg_._2763 or 1582__SBML_DOT/SBML_DOT__peg_._2763

7. deamido-NAD+:ammonia ligase (AMP-forming) (rxn00138_c), EC 6.3.1.5, 6.3.5.1
   ATP + NH3 + Deamido-NAD -> NAD + PPi + AMP + 2 H+  (cytosol)
   Genes: 1582__SBML_DOT/SBML_DOT__peg_._2882

8. ATP:N-ribosylnicotinamide 5'-phosphotransferase (rxn01671_c), EC 2.7.1.22
   ATP + N-Ribosylnicotinamide <-> ADP + H+ + Nicotinamide ribonucleotide  (cytosol)
   Genes: 1582__SBML_DOT/SBML_DOT__peg_._2637

9. ATP:nicotinamide-nucleotide adenylyltransferase (rxn00105_c), EC 2.7.7.1, 2.7.7.18
   ATP + Nicotinamide ribonucleotide <-> NAD + PPi  (cytosol)
   Genes: 1582__SBML_DOT/SBML_DOT__peg_._2763

10. ATP:NAD+ 2'-phosphotransferase (rxn00077_c), EC 2.7.1.23
   ATP + NAD <-> NADP + ADP + H+  (cytosol)
   Genes: 1582__SBML_DOT/SBML_DOT__peg_._1310